Amino sugar and nucleotide sugar metabolism - Pseudomonas chlororaphis subsp. piscium
KEGG pathway pchp00520
Organism: Pseudomonas chlororaphis subsp. piscium (Prokaryotes > Bacteria > other Gammaproteobacteria > Pseudomonas)
Genes are placed on KEGG's reference pathway by orthology. The organism may not use every step.
Only part of this genome's gene assignments is listed here.
Class: Metabolism > Glycan biosynthesis and metabolism

[UDP-MurNAc biosynthesis, Fru-6P => UDP-MurNAc (module M00995, complete in this genome)]
Step 1: D-Fructose 6-phosphate => D-Glucosamine 6-phosphate. Reaction R00768.
Step 2: D-Glucosamine 6-phosphate <=> alpha-D-Glucosamine 1-phosphate. alpha-D-Glucosamine 1-phosphate <=> D-Glucosamine 6-phosphate (R02060, EC 5.4.2.10). Catalysed by phosphoglucosamine mutase: C4K32_0884.
Step 3: alpha-D-Glucosamine 1-phosphate => N-Acetyl-alpha-D-glucosamine 1-phosphate. Acetyl-CoA + alpha-D-Glucosamine 1-phosphate <=> CoA + N-Acetyl-alpha-D-glucosamine 1-phosphate (R05332, EC 2.3.1.157). Catalysed by bifunctional UDP-N-acetylglucosamine pyrophosphorylase / glucosamine-1-phosphate N-acetyltransferase: C4K32_6309.
Step 4: N-Acetyl-alpha-D-glucosamine 1-phosphate => UDP-N-acetyl-alpha-D-glucosamine. UTP + N-Acetyl-alpha-D-glucosamine 1-phosphate <=> Diphosphate + UDP-N-acetyl-alpha-D-glucosamine (R00416, EC 2.7.7.23). Catalysed by bifunctional UDP-N-acetylglucosamine pyrophosphorylase / glucosamine-1-phosphate N-acetyltransferase: C4K32_6309.
Step 5: UDP-N-acetyl-alpha-D-glucosamine => UDP-N-acetyl-3-(1-carboxyvinyl)-D-glucosamine. Phosphoenolpyruvate + UDP-N-acetyl-alpha-D-glucosamine <=> UDP-N-acetyl-3-(1-carboxyvinyl)-D-glucosamine + Orthophosphate (R00660, EC 2.5.1.7). Catalysed by UDP-N-acetylglucosamine 1-carboxyvinyltransferase: C4K32_1011.
Step 6: UDP-N-acetyl-3-(1-carboxyvinyl)-D-glucosamine => UDP-N-acetylmuramate. UDP-N-acetylmuramate + NAD+ <=> UDP-N-acetyl-3-(1-carboxyvinyl)-D-glucosamine + NADH + H+ (R03191, EC 1.3.1.98). Catalysed by UDP-N-acetylmuramate dehydrogenase: C4K32_1867. Alternatively: UDP-N-acetylmuramate + NADP+ <=> UDP-N-acetyl-3-(1-carboxyvinyl)-D-glucosamine + NADPH + H+ (R03192, EC 1.3.1.98). Catalysed by UDP-N-acetylmuramate dehydrogenase: C4K32_1867.

[UDP-MurNAc biosynthesis, anhMurNAc => UDP-MurNAc (module M00996, complete in this genome)]
Step 1: 1,6-Anhydro-N-acetyl-beta-muramate => N-Acetylmuramic acid 6-phosphate. ATP + 1,6-Anhydro-N-acetyl-beta-muramate + H2O <=> ADP + N-Acetylmuramic acid 6-phosphate (R12755, EC 2.7.1.170). Catalysed by anhydro-N-acetylmuramic acid kinase: C4K32_5669.
Step 2: N-Acetylmuramic acid 6-phosphate => N-Acetylmuramate. N-Acetylmuramic acid 6-phosphate + H2O <=> N-Acetylmuramate + Orthophosphate (R11785, EC 3.1.3.105). Catalysed by N-acetyl-D-muramate 6-phosphate phosphatase: C4K32_4497.
Step 3: N-Acetylmuramate => N-Acetylmuramic acid alpha-1-phosphate. N-Acetylmuramate + ATP <=> N-Acetylmuramic acid alpha-1-phosphate + ADP (R11024, EC 2.7.1.221). Catalysed by N-acetylmuramate 1-kinase: C4K32_5698.
Step 4: N-Acetylmuramic acid alpha-1-phosphate => UDP-N-acetylmuramate. N-Acetylmuramic acid alpha-1-phosphate + UTP <=> UDP-N-acetylmuramate + Diphosphate (R11025, EC 2.7.7.99). Catalysed by N-acetyl-alpha-D-muramate 1-phosphate uridylyltransferase: C4K32_5697.

[UDP-Glc biosynthesis, Glc => UDP-Glc (module M00549, complete in this genome)]
Step 1: alpha-D-Glucose => alpha-D-Glucose 6-phosphate. ATP + alpha-D-Glucose <=> ADP + alpha-D-Glucose 6-phosphate (R01786, EC 2.7.1.2). Catalysed by glucokinase: C4K32_4808.
Step 2: alpha-D-Glucose 6-phosphate <=> D-Glucose 1-phosphate. D-Glucose 1-phosphate <=> alpha-D-Glucose 6-phosphate (R00959, EC 5.4.2.2). Catalysed by phosphoglucomutase: C4K32_3358; phosphomannomutase / phosphoglucomutase: C4K32_6133.
Step 3: D-Glucose 1-phosphate <=> UDP-glucose. UTP + D-Glucose 1-phosphate <=> Diphosphate + UDP-glucose (R00289, EC 2.7.7.9). Catalysed by UTP--glucose-1-phosphate uridylyltransferase: C4K32_3476.

[GDP-Man biosynthesis, Fru-6P => GDP-Man (module M01000, complete in this genome)]
Step 1: D-Fructose 6-phosphate <=> D-Mannose 6-phosphate. D-Mannose 6-phosphate <=> D-Fructose 6-phosphate (R00772, EC 5.3.1.8). Catalysed by mannose-1-phosphate guanylyltransferase / mannose-6-phosphate isomerase: C4K32_4481.
Step 2: D-Mannose 6-phosphate <=> D-Mannose 1-phosphate (R01818, EC 5.4.2.8). Catalysed by phosphomannomutase / phosphoglucomutase: C4K32_6133.
Step 3: D-Mannose 1-phosphate <=> GDP-mannose. GTP + D-Mannose 1-phosphate <=> Diphosphate + GDP-mannose (R00885, EC 2.7.7.13). Catalysed by mannose-1-phosphate guanylyltransferase / mannose-6-phosphate isomerase: C4K32_4481.

[Further reactions]
* UDP-glucuronate <=> UDP-D-galacturonate (R01385, EC 5.1.3.6). Catalysed by UDP-glucuronate 4-epimerase: C4K32_3054.
* UDP-glucose <=> UDP-alpha-D-galactose (R00291, EC 5.1.3.2). Catalysed by UDP-glucose 4-epimerase: C4K32_5598.
* UDP-N-acetyl-alpha-D-glucosamine <=> UDP-N-acetyl-D-mannosamine (R00420, EC 5.1.3.14). Catalysed by UDP-N-acetylglucosamine 2-epimerase (non-hydrolysing): C4K32_4483.
* N-Acetyl-D-glucosamine 6-phosphate => D-Glucosamine 6-phosphate. N-Acetyl-D-glucosamine 6-phosphate + H2O <=> D-Glucosamine 6-phosphate + Acetate (R02059, EC 3.5.1.25). Catalysed by N-acetylglucosamine-6-phosphate deacetylase: C4K32_1151.
* N-Acetyl-D-glucosamine => N-Acetyl-D-glucosamine 6-phosphate. Protein N(pi)-phospho-L-histidine + N-Acetyl-D-glucosamine <=> Protein histidine + N-Acetyl-D-glucosamine 6-phosphate (R05199, EC 2.7.1.193). Catalysed by N-acetylglucosamine PTS system EIICBA or EIICB component: C4K32_1148.
* N-Acetyl-D-glucosamine => N-Acetyl-alpha-D-glucosamine 1-phosphate. N-Acetyl-D-glucosamine + ATP <=> N-Acetyl-alpha-D-glucosamine 1-phosphate + ADP (R08968, EC 2.7.1.162, 2.7.1.-). Catalysed by N-acetylmuramate 1-kinase: C4K32_5698.
* Chitobiose => N-Acetyl-D-glucosamine. Chitobiose + H2O <=> 2 N-Acetyl-D-glucosamine (R00022, EC 3.2.1.52). Catalysed by beta-N-acetylhexosaminidase: C4K32_2045.
* alpha-D-Glucose 6-phosphate <=> beta-D-Fructose 6-phosphate (R02740, EC 5.3.1.9). Catalysed by glucose-6-phosphate isomerase: C4K32_5351.
* alpha-D-Glucose 6-phosphate <=> D-Fructose 6-phosphate (R13199, EC 5.3.1.9). Catalysed by glucose-6-phosphate isomerase: C4K32_5351.
* D-Glucose 1-phosphate <=> CDP-glucose. CTP + D-Glucose 1-phosphate <=> Diphosphate + CDP-glucose (R00956, EC 2.7.7.33). Catalysed by glucose-1-phosphate cytidylyltransferase: C4K32_1690.
* D-Glucose 1-phosphate => dTDP-glucose. dTTP + D-Glucose 1-phosphate <=> Diphosphate + dTDP-glucose (R02328, EC 2.7.7.24). Catalysed by glucose-1-phosphate thymidylyltransferase: C4K32_0324.
* GDP-mannose => GDP-D-mannuronate. GDP-mannose + H2O + 2 NAD+ <=> GDP-D-mannuronate + 2 NADH + 2 H+ (R00880, EC 1.1.1.132). Catalysed by GDP-mannose 6-dehydrogenase: C4K32_1103.
* D-Fructose => D-Fructose 6-phosphate. ATP + D-Fructose <=> ADP + D-Fructose 6-phosphate (R00760, EC 2.7.1.4). Catalysed by fructokinase: C4K32_3058.

[Modules complete in this genome]
* UDP-Glc biosynthesis, Glc => UDP-Glc (M00549)
* UDP-GlcNAc biosynthesis, prokaryotes, Fru-6P => UDP-GlcNAc (M00909)
* UDP-MurNAc biosynthesis, Fru-6P => UDP-MurNAc (M00995)
* UDP-GlcA/GalA biosynthesis, UDP-Glc => UDP-GlcA => UDP-GalA (M00999)
* UDP-MurNAc biosynthesis, anhMurNAc => UDP-MurNAc (M00996)
* GDP-Man biosynthesis, Fru-6P => GDP-Man (M01000)
